# Degradation of aromatic compounds - Enterobacter adelaidei
KEGG pathway eax01220
Organism: Enterobacter adelaidei (Prokaryotes > Bacteria > Enterobacteria > Enterobacter)
Genes are placed on KEGG's reference pathway by orthology. The organism may not use every step.
Only part of this genome's gene assignments is listed here.
Class: Pathway map

## Homoprotocatechuate degradation, homoprotocatechuate => 2-oxohept-3-enedioate (module M00533, complete in this genome)
(1) 3,4-Dihydroxyphenylacetate => 2-Hydroxy-5-carboxymethylmuconate semialdehyde. 3,4-Dihydroxyphenylacetate + Oxygen <=> 2-Hydroxy-5-carboxymethylmuconate semialdehyde (R03303, EC 1.13.11.15). Catalysed by 3,4-dihydroxyphenylacetate 2,3-dioxygenase: hpaD (AAHF05_02845).
(2) 2-Hydroxy-5-carboxymethylmuconate semialdehyde => 5-Carboxymethyl-2-hydroxymuconate. 2-Hydroxy-5-carboxymethylmuconate semialdehyde + NAD+ + H2O <=> 5-Carboxymethyl-2-hydroxymuconate + NADH + H+ (R04418, EC 1.2.1.60). Catalysed by 5-carboxymethyl-2-hydroxymuconic-semialdehyde dehydrogenase: hpaE (AAHF05_02850).
(3) 5-Carboxymethyl-2-hydroxymuconate <=> 5-Carboxy-2-oxohept-3-enedioate (R04379, EC 5.3.3.10). Catalysed by 5-carboxymethyl-2-hydroxymuconate isomerase: AAHF05_02840.
(4) 5-Carboxy-2-oxohept-3-enedioate => 2-Hydroxyhepta-2,4-dienedioate. 5-Carboxy-2-oxohept-3-enedioate <=> 2-Hydroxyhepta-2,4-dienedioate + CO2 (R04380, EC 4.1.1.68). Catalysed by 5-oxopent-3-ene-1,2,5-tricarboxylate decarboxylase / 2-hydroxyhepta-2,4-diene-1,7-dioate isomerase: hpaG (AAHF05_02855).
(5) 2-Hydroxyhepta-2,4-dienedioate => 2-Oxohept-3-enedioate. 2-Oxohept-3-enedioate <=> 2-Hydroxyhepta-2,4-dienedioate (R04134, EC 5.3.3.-). Catalysed by 5-oxopent-3-ene-1,2,5-tricarboxylate decarboxylase / 2-hydroxyhepta-2,4-diene-1,7-dioate isomerase: hpaG.

## Further reactions
- 2-Hydroxymuconate <=> gamma-Oxalocrotonate (R03966, EC 5.3.2.6). Catalysed by 4-oxalocrotonate tautomerase: AAHF05_11620, pptA (AAHF05_11650).
- Acetaldehyde => Acetyl-CoA. Acetaldehyde + CoA + NAD+ <=> Acetyl-CoA + NADH + H+ (R00228, EC 1.2.1.10). Catalysed by acetaldehyde dehydrogenase / alcohol dehydrogenase: adhE (AAHF05_12345).
- 2-Hydroxy-5-methyl-cis,cis-muconate <=> 2-Oxo-5-methyl-cis-muconate (R05389, EC 5.3.2.6). Catalysed by 4-oxalocrotonate tautomerase: AAHF05_11620, pptA.
- Phenol => 4-Hydroxybenzoate. 4-Hydroxybenzoate <=> Phenol + CO2 (R01238, EC 4.1.1.61). Catalysed by vanillate/4-hydroxybenzoate decarboxylase subunit C: AAHF05_17910; flavin prenyltransferase: AAHF05_15470, AAHF05_17915; vanillate/4-hydroxybenzoate decarboxylase subunit D: AAHF05_17905.
- 4-Hydroxyphenylacetate => 3,4-Dihydroxyphenylacetate. 4-Hydroxyphenylacetate + Oxygen + NADH + H+ <=> 3,4-Dihydroxyphenylacetate + NAD+ + H2O (R02698, EC 1.14.14.9). Catalysed by 4-hydroxyphenylacetate 3-monooxygenase: hpaB (AAHF05_02815); flavin reductase (NADH): AAHF05_02810.
- 1-Hydroxymethylnaphthalene => 1-Naphthaldehyde. 1-Hydroxymethylnaphthalene + NAD+ <=> 1-Naphthaldehyde + NADH + H+ (R06917, EC 1.1.1.1). Catalysed by S-(hydroxymethyl)glutathione dehydrogenase / alcohol dehydrogenase: AAHF05_10725, AAHF05_23085; acetaldehyde dehydrogenase / alcohol dehydrogenase: adhE; alcohol dehydrogenase, propanol-preferring: adhP (AAHF05_11400); alcohol dehydrogenase: yiaY (AAHF05_00755).
- (2-Naphthyl)methanol => 2-Naphthaldehyde. (2-Naphthyl)methanol + NAD+ <=> 2-Naphthaldehyde + NADH + H+ (R06927, EC 1.1.1.1). Catalysed by S-(hydroxymethyl)glutathione dehydrogenase / alcohol dehydrogenase: AAHF05_10725, AAHF05_23085; acetaldehyde dehydrogenase / alcohol dehydrogenase: adhE; alcohol dehydrogenase, propanol-preferring: adhP; alcohol dehydrogenase: yiaY.

## Modules complete in this genome
- Homoprotocatechuate degradation, homoprotocatechuate => 2-oxohept-3-enedioate (M00533)
